Glycolysis / Gluconeogenesis in Bacillus anthracis str. Ames
Subsystem of KBase model GCF_000007845.1, a genome-scale metabolic model of Bacillus anthracis str. Ames. It holds 23 reactions and 33 genes.
The model file names no subsystems; reactions are grouped by the subsystem or pathway that their identifiers have in BiGG, VMH, KEGG or MetaCyc, so a group may be only a fragment of its pathway.

1. ATP:oxaloacetate carboxy-lyase (transphosphorylating;phosphoenolpyruvate-forming) (rxn00247_c0), EC 4.1.1.49
   ATP + Oxaloacetate -> ADP + CO2 + Phosphoenolpyruvate  (cytosol)
   Genes: BA_5019

2. ATP:pyruvate 2-O-phosphotransferase (rxn00148_c0), EC 2.7.1.40
   ATP + Pyruvate <-> ADP + Phosphoenolpyruvate + H+  (cytosol)
   Genes: BA_4843 and BA_3382

3. 2-phospho-D-glycerate hydro-lyase (phosphoenolpyruvate-forming) (rxn00459_c0), EC 4.2.1.11
   2-Phospho-D-glycerate <-> H2O + Phosphoenolpyruvate  (cytosol)
   Genes: BA_5364

4. Salicin 6-phosphate glucohydrolase (rxn03482_c0), EC 3.2.1.86
   H2O + Salicin-6P -> beta-D-Glucose 6-phosphate + Saligenin  (cytosol)
   Genes: BA_5441

5. beta-D-Glucose 6-phosphate ketol-isomerase (rxn02380_c0), EC 5.3.1.9
   beta-D-Glucose 6-phosphate <-> D-fructose-6-phosphate  (cytosol)
   Genes: BA_5130

6. ATP:beta-D-glucose 6-phosphotransferase (rxn01169_c0), EC 2.7.1.1, 2.7.1.2
   ATP + beta-D-Glucose <-> ADP + H+ + beta-D-Glucose 6-phosphate  (cytosol)
   Genes: BA_4487

7. alpha-D-Glucose 6-phosphate ketol-isomerase (rxn01977_c0), EC 5.1.3.15, 5.3.1.9
   D-glucose-6-phosphate <-> beta-D-Glucose 6-phosphate  (cytosol)
   Genes: BA_5130

8. (S)-Lactate:NAD+ oxidoreductase (rxn00499_c0), EC 1.1.1.27
   NAD + L-Lactate <-> NADH + Pyruvate + H+  (cytosol)
   Genes: BA_5125 and BA_5240 and BA_1923

9. pyruvate:thiamin diphosphate acetaldehydetransferase (decarboxylating) (rxn00011_c0), EC 1.2.4.1, 2.2.1.6, 4.1.1.1
   Pyruvate + TPP + H+ -> CO2 + 2-Hydroxyethyl-ThPP  (cytosol)
   Genes: BA_2486 or (BA_1850 and BA_1417 and BA_1418) or BA_0866 or (BA_4183 and BA_4184)

10. 2-(alpha-Hydroxyethyl)thiamine diphosphate:lipoamide (rxn02342_c0), EC 1.2.4.1
   Lipoamide + 2-Hydroxyethyl-ThPP <-> TPP + S-Acetyldihydrolipoamide  (cytosol)
   Genes: BA_4183 and BA_4184

11. rxn00544 (rxn00544_c0), EC 4.1.1.1
   TPP + Acetaldehyde <-> 2-Hydroxyethyl-ThPP  (cytosol)
   Genes: BA_2486

12. acetyl-CoA:enzyme N6-(dihydrolipoyl)lysine S-acetyltransferase (rxn01871_c0), EC 2.3.1.12
   Acetyl-CoA + Dihydrolipoamide <-> CoA + S-Acetyldihydrolipoamide  (cytosol)
   Genes: BA_4182 or BA_2774

13. glycogen synthase (ADPGlc) (rxn08615_c0), EC 2.4.1.21
   ADPglucose + glycogen(n-1) <-> ADP + Glycogen  (cytosol)
   Genes: BA_5120

14. Arbutin 6-phosphate glucohydrolase (rxn03481_c0), EC 3.2.1.86
   H2O + Arbutin-6P -> Quinol + beta-D-Glucose 6-phosphate  (cytosol)
   Genes: BA_5441

15. 2-Phospho-D-glycerate 2,3-phosphomutase (rxn01106_c0), EC 5.4.2.1, 5.4.2.11, 5.4.2.12
   2-Phospho-D-glycerate <-> 3-Phosphoglycerate  (cytosol)
   Genes: BA_2488 or BA_5365

16. ATP:3-phospho-D-glycerate 1-phosphotransferase (rxn01100_c0), EC 2.7.2.3
   ATP + 3-Phosphoglycerate <-> ADP + 1,3-Bisphospho-D-glycerate  (cytosol)
   Genes: BA_5367

17. D-Glyceraldehyde-3-phosphate:NAD+ oxidoreductase(phosphorylating) (rxn00781_c0), EC 1.2.1.12, 1.2.1.59
   NAD + Phosphate + Glyceraldehyde3-phosphate <-> NADH + H+ + 1,3-Bisphospho-D-glycerate  (cytosol)
   Genes: BA_5369

18. D-Glyceraldehyde-3-phosphate:NADP+ oxidoreductase(phosphorylating) (rxn00782_c0), EC 1.2.1.13, 1.2.1.59
   NADPH + H+ + 1,3-Bisphospho-D-glycerate -> NADP + Phosphate + Glyceraldehyde3-phosphate  (cytosol)
   Genes: BA_4827

19. D-glyceraldehyde-3-phosphate aldose-ketose-isomerase (rxn00747_c0), EC 5.3.1.1
   Glyceraldehyde3-phosphate <-> Glycerone-phosphate  (cytosol)
   Genes: BA_5366

20. D-glyceraldehyde 3-phosphate:NADP+ oxidoreductase (rxn00779_c0), EC 1.2.1.9
   H2O + NADP + Glyceraldehyde3-phosphate -> NADPH + 2 H+ + 3-Phosphoglycerate  (cytosol)
   Genes: BA_0849

21. Ethanol:NAD+ oxidoreductase (rxn00543_c0), EC 1.1.1.1, 1.1.1.71
   NAD + Ethanol <-> NADH + H+ + Acetaldehyde  (cytosol)
   Genes: BA_2267 and BA_4599 and BA_2647

22. Acetaldehyde:NAD+ oxidoreductase (rxn00506_c0), EC 1.2.1.3, 1.2.1.5
   H2O + NAD + Acetaldehyde -> NADH + Acetate + 2 H+  (cytosol)
   Genes: BA_1296 and BA_3609

23. Acetate:CoA ligase (AMP-forming) (rxn00175_c0), EC 6.2.1.1
   ATP + CoA + Acetate <-> PPi + AMP + Acetyl-CoA + H+  (cytosol)
   Genes: BA_4915